# Cardiolipin Biosynthesis CL(i-12:0/a-15:0/i-14:0/a-15:0)[rac] (SMP0415731)

Organism: Mus musculus
Category: Metabolite Pathway / Metabolic

## Description
Cardiolipin (CL) is an important component of the inner mitochondrial membrane where it constitutes about 20% of the total lipid composition. It is essential for the optimal function of numerous enzymes that are involved in mitochondrial energy metabolism (Wikipedia). Cardiolipin biosynthesis occurs mainly in the mitochondria, but there also exists an alternative synthesis route for CDP-diacylglycerol that takes place in the endoplasmic reticulum. This second route may supplement this pathway. All membrane-localized enzymes are coloured dark green in the image. First, dihydroxyacetone phosphate (or glycerone phosphate) from glycolysis is used by the cytosolic enzyme glycerol-3-phosphate dehydrogenase [NAD(+)] to synthesize sn-glycerol 3-phosphate. Second, the mitochondrial outer membrane enzyme glycerol-3-phosphate acyltransferase esterifies an acyl-group to the sn-1 position of sn-glycerol 3-phosphate to form 1-acyl-sn-glycerol 3-phosphate (lysophosphatidic acid or LPA). Third, the enzyme 1-acyl-sn-glycerol-3-phosphate acyltransferase converts LPA into phosphatidic acid (PA or 1,2-diacyl-sn-glycerol 3-phosphate) by esterifying an acyl-group to the sn-2 position of the glycerol backbone. PA is then transferred to the inner mitochondrial membrane to continue cardiolipin synthesis. Fourth, magnesium-dependent phosphatidate cytidylyltransferase catalyzes the conversion of PA into CDP-diacylglycerol. Fifth, CDP-diacylglycerol--glycerol-3-phosphate 3-phosphatidyltransferase synthesizes phosphatidylglycerophosphate (PGP). Sixth, phosphatidylglycerophosphatase and protein-tyrosine phosphatase dephosphorylates PGP to form phosphatidylglycerol (PG). Last, cardiolipin synthase catalyzes the synthesis of cardiolipin by transferring a phosphatidyl group from a second CDP-diacylglycerol to PG. It requires a divalent metal cation cofactor.

## Proteins
Glycerol-3-phosphate dehydrogenase [NAD(+)], cytoplasmic (Gpd1, P13707); Glycerol-3-phosphate dehydrogenase [NAD(+)], cytoplasmic (Gpd1, Q5DTS5); 1-Acyl-sn-glycerol-3-phosphate acyltransferase epsilon (Agpat5, Q9D1E8); 1-acyl-sn-glycerol-3-phosphate acyltransferase epsilon (Agpat5, Q8CGN6); Phosphatidate cytidylyltransferase 2 (Cds2, Q99L43); Phosphatidate cytidylyltransferase 2 (Cds2, Q6NSU1); CDP-diacylglycerol--glycerol-3-phosphate 3-phosphatidyltransferase, mitochondrial (Pgs1, Q8BHF7); CDP-diacylglycerol--glycerol-3-phosphate 3-phosphatidyltransferase, mitochondrial (Pgs1, Q8R4R7); Phosphatidylglycerophosphatase and protein-tyrosine phosphatase 1 (Ptpmt1, Q66GT5); Phosphatidylglycerophosphatase and protein-tyrosine phosphatase 1 (Ptpmt1, Q9D622); Glycerol-3-phosphate acyltransferase; Cardiolipin synthase

## Genes in the diagram
Gpam, Crls1

## Metabolites
Anteisopentadecanoyl-CoA; CDP-DG(i-12:0/a-15:0); CDP-DG(i-14:0/a-15:0); Coenzyme A; Cytidine monophosphate; Cytidine triphosphate; Dihydroxyacetone phosphate; Glycerol 3-phosphate; Hydrogen Ion; Isododecanoyl-CoA; LysoPA(i-12:0/0:0); NAD; NADH; PA(i-12:0/a-15:0); PG(16:0/16:0); PGP(i-12:0/a-15:0); Phosphate; Pyrophosphate; Water

## Reactions among these elements
1. Dihydroxyacetone phosphate + NADH => Glycerol 3-phosphate + NAD; enzyme: Glycerol-3-phosphate dehydrogenase [NAD(+)], cytoplasmic (Gpd1)
2. Isododecanoyl-CoA + Glycerol 3-phosphate => Coenzyme A + LysoPA(i-12:0/0:0); enzyme: Glycerol-3-phosphate acyltransferase
3. LysoPA(i-12:0/0:0) + Anteisopentadecanoyl-CoA => PA(i-12:0/a-15:0) + Coenzyme A; enzyme: 1-Acyl-sn-glycerol-3-phosphate acyltransferase epsilon
4. Cytidine triphosphate + PA(i-12:0/a-15:0) => Pyrophosphate + CDP-DG(i-12:0/a-15:0); enzyme: Phosphatidate cytidylyltransferase 2
5. CDP-DG(i-12:0/a-15:0) + Glycerol 3-phosphate => PGP(i-12:0/a-15:0) + Cytidine monophosphate; enzyme: CDP-diacylglycerol--glycerol-3-phosphate 3-phosphatidyltransferase, mitochondrial

## References
PMID 3027100, PMID 3755721, PMID 3015943, PMID 1721057, PMID 16682971, PMID 16141072